A KEGG organism pathway
Organism: Aeoliella fuhlenseeensis SH292
Derived from the reference map by orthology, which does not show that the pathway is active here.
Only part of this genome's gene assignments is listed here.

Reaction sequence 1 (genes listed for only part of it):
1) Glycine + Lipoylprotein <=> [Protein]-S8-aminomethyldihydrolipoyllysine + CO2. Reaction R03425.
2) [Protein]-S8-aminomethyldihydrolipoyllysine + Tetrahydrofolate <=> Dihydrolipoylprotein + 5,10-Methylenetetrahydrofolate + Ammonia (R04125, EC 2.1.2.10). Catalysed by glycine cleavage system T protein (aminomethyltransferase): gcvT (SH292x_000723).
3) Dihydrolipoylprotein <=> Lipoylprotein. Dihydrolipoylprotein + NAD+ <=> Lipoylprotein + NADH + H+ (R03815, EC 1.8.1.4). Catalysed by dihydrolipoyl dehydrogenase: lpdA (SH292x_000380), lpdA (SH292x_001609).
4) From the substrate of step 2: Glycine + Tetrahydrofolate <=> Ammonia + 5,10-Methylenetetrahydrofolate. Glycine + Tetrahydrofolate + NAD+ <=> 5,10-Methylenetetrahydrofolate + Ammonia + CO2 + NADH + H+ (R01221, EC 1.4.1.27). Catalysed by dihydrolipoyl dehydrogenase: lpdA; glycine cleavage system T protein (aminomethyltransferase): gcvT.

Reaction sequence 2 (genes listed for only part of it):
1) beta-D-Glucose 6-phosphate <=> D-Glucono-1,5-lactone 6-phosphate. Reaction R02736 or R10907.
2) D-Glucono-1,5-lactone 6-phosphate <=> 6-Phospho-D-gluconate. Reaction R02035.
3) 6-Phospho-D-gluconate <=> D-Ribulose 5-phosphate. 6-Phospho-D-gluconate + NADP+ <=> D-Ribulose 5-phosphate + CO2 + NADPH + H+ (R01528, EC 1.1.1.44). Catalysed by 6-phosphogluconate dehydrogenase: gnd (SH292x_002375). Alternatively: 6-Phospho-D-gluconate + NAD+ <=> D-Ribulose 5-phosphate + CO2 + NADH + H+ (R10221, EC 1.1.1.343). Catalysed by 6-phosphogluconate dehydrogenase: gnd.

Further reactions:
* Succinate <=> Succinyl-CoA. ATP + Succinate + CoA <=> ADP + Orthophosphate + Succinyl-CoA (R00405, EC 6.2.1.5). Catalysed by succinyl-CoA synthetase alpha subunit: sucD (SH292x_002083); succinyl-CoA synthetase beta subunit: sucC (SH292x_002084).
* D-Glyceraldehyde 3-phosphate <=> Glycerone phosphate (R01015, EC 5.3.1.1). Catalysed by triosephosphate isomerase (TIM): tpiA (SH292x_002997).
* S-Methyl-5-thio-D-ribose 1-phosphate <=> S-Methyl-5-thio-D-ribulose 1-phosphate (R04420, EC 5.3.1.23). Catalysed by methylthioribose-1-phosphate isomerase: mtnA (SH292x_000137).
* 2-(Formamido)-N1-(5'-phosphoribosyl)acetamidine <=> Aminoimidazole ribotide. ATP + 2-(Formamido)-N1-(5'-phosphoribosyl)acetamidine <=> ADP + Orthophosphate + Aminoimidazole ribotide (R04208, EC 6.3.3.1). Catalysed by phosphoribosylformylglycinamidine cyclo-ligase: purM (SH292x_003103).
* 3-Phospho-D-glycerate <=> 2-Phospho-D-glycerate. 2-Phospho-D-glycerate <=> 3-Phospho-D-glycerate (R01518, EC 5.4.2.12). Catalysed by 2,3-bisphosphoglycerate-independent phosphoglycerate mutase: SH292x_003343.
* Phosphoenolpyruvate <=> Pyruvate. ATP + Pyruvate <=> ADP + Phosphoenolpyruvate (R00200, EC 2.7.1.40). Catalysed by pyruvate kinase: pyk (SH292x_001203).
* 3-(Imidazol-4-yl)-2-oxopropyl phosphate <=> L-Histidinol phosphate. L-Histidinol phosphate + 2-Oxoglutarate <=> 3-(Imidazol-4-yl)-2-oxopropyl phosphate + L-Glutamate (R03243, EC 2.6.1.9). Catalysed by histidinol-phosphate aminotransferase: hisC (SH292x_001844).
* UDP-2,3-bis(3-hydroxytetradecanoyl)glucosamine + Lipid X <=> Lipid A disaccharide. UDP-2,3-bis(3-hydroxytetradecanoyl)glucosamine + Lipid X <=> UDP + Lipid A disaccharide (R04606, EC 2.4.1.182). Catalysed by lipid-A-disaccharide synthase: lpxB (SH292x_000808).
* L-Glutamyl-tRNA(Glu) <=> (S)-4-Amino-5-oxopentanoate. L-Glutamyl-tRNA(Glu) + NADPH + H+ <=> (S)-4-Amino-5-oxopentanoate + tRNA(Glu) + NADP+ (R04109, EC 1.2.1.70). Catalysed by glutamyl-tRNA reductase: hemA (SH292x_004733).
* GTP <=> 2,5-Diamino-6-(5-phospho-D-ribosylamino)pyrimidin-4(3H)-one. GTP + 4 H2O <=> Formate + 2,5-Diamino-6-(5-phospho-D-ribosylamino)pyrimidin-4(3H)-one + 2 Orthophosphate (R00425, EC 3.5.4.25). Catalysed by 3,4-dihydroxy 2-butanone 4-phosphate synthase / GTP cyclohydrolase II: ribA (SH292x_003977).
* D-Ribulose 5-phosphate <=> L-3,4-Dihydroxybutan-2-one 4-phosphate. D-Ribulose 5-phosphate <=> L-3,4-Dihydroxybutan-2-one 4-phosphate + Formate (R07281, EC 4.1.99.12). Catalysed by 3,4-dihydroxy 2-butanone 4-phosphate synthase / GTP cyclohydrolase II: ribA.
* (2S,4S)-4-Hydroxy-2,3,4,5-tetrahydrodipicolinate <=> 2,3,4,5-Tetrahydrodipicolinate. 2,3,4,5-Tetrahydrodipicolinate + NAD+ + H2O <=> (2S,4S)-4-Hydroxy-2,3,4,5-tetrahydrodipicolinate + NADH + H+ (R04198, EC 1.17.1.8). Catalysed by 4-hydroxy-tetrahydrodipicolinate reductase: dapB (SH292x_002405).
* (2S,4S)-4-Hydroxy-2,3,4,5-tetrahydrodipicolinate <=> 2,3,4,5-Tetrahydrodipicolinate. 2,3,4,5-Tetrahydrodipicolinate + NADP+ + H2O <=> (2S,4S)-4-Hydroxy-2,3,4,5-tetrahydrodipicolinate + NADPH + H+ (R04199, EC 1.17.1.8). Catalysed by 4-hydroxy-tetrahydrodipicolinate reductase: dapB.
* D-Xylulose <=> D-Xylulose 5-phosphate. ATP + D-Xylulose <=> ADP + D-Xylulose 5-phosphate (R01639, EC 2.7.1.17). Catalysed by xylulokinase: xylB (SH292x_002747).
* Deamino-NAD+ <=> NAD+. ATP + Deamino-NAD+ + L-Glutamine + H2O <=> AMP + Diphosphate + NAD+ + L-Glutamate (R00257, EC 6.3.5.1). Catalysed by NAD+ synthase (glutamine-hydrolysing): nadE (SH292x_001238), nadE (SH292x_002677).
* Enzyme N6-(dihydrolipoyl)lysine <=> Enzyme N6-(lipoyl)lysine. Enzyme N6-(dihydrolipoyl)lysine + NAD+ <=> Enzyme N6-(lipoyl)lysine + NADH + H+ (R07618, EC 1.8.1.4). Catalysed by dihydrolipoyl dehydrogenase: lpdA.
* Formylmethanofuran <=> 5-Formyl-5,6,7,8-tetrahydromethanopterin. Formylmethanofuran + 5,6,7,8-Tetrahydromethanopterin <=> Methanofuran + 5-Formyl-5,6,7,8-tetrahydromethanopterin (R03390, EC 2.3.1.101). Catalysed by formylmethanofuran--tetrahydromethanopterin N-formyltransferase: fhcD (SH292x_000012).
* N-Acetyl-L-glutamate <=> N-Acetyl-L-glutamate 5-phosphate. ATP + N-Acetyl-L-glutamate <=> ADP + N-Acetyl-L-glutamate 5-phosphate (R02649, EC 2.7.2.8). Catalysed by acetylglutamate kinase: argB (SH292x_003712).
* N-Acetyl-L-glutamate 5-phosphate <=> N-Acetyl-L-glutamate 5-semialdehyde. N-Acetyl-L-glutamate 5-semialdehyde + Orthophosphate + NADP+ <=> N-Acetyl-L-glutamate 5-phosphate + NADPH + H+ (R03443, EC 1.2.1.38). Catalysed by N-acetyl-gamma-glutamyl-phosphate reductase: argC (SH292x_003004).
* 7-Carboxy-7-carbaguanine <=> 7-Cyano-7-carbaguanine. 2 ATP + Ammonia + 7-Carboxy-7-carbaguanine <=> 2 AMP + 2 Diphosphate + 7-Cyano-7-carbaguanine (R09978, EC 6.3.4.20). Catalysed by 7-cyano-7-deazaguanine synthase: queC (SH292x_001348).
* 2-Dehydro-3-deoxy-D-arabino-heptonate 7-phosphate <=> 3-Dehydroquinate. 2-Dehydro-3-deoxy-D-arabino-heptonate 7-phosphate <=> 3-Dehydroquinate + Orthophosphate (R03083, EC 4.2.3.4). Catalysed by 3-dehydroquinate synthase: aroB (SH292x_000324).
* Acetate <=> Acetyl-CoA. ATP + Acetate + CoA <=> AMP + Diphosphate + Acetyl-CoA (R00235, EC 6.2.1.1). Catalysed by acetyl-CoA synthetase: acs (SH292x_003784).
* Orotate + 5-Phospho-alpha-D-ribose 1-diphosphate <=> Orotidine 5'-phosphate. Orotidine 5'-phosphate + Diphosphate <=> Orotate + 5-Phospho-alpha-D-ribose 1-diphosphate (R01870, EC 2.4.2.10). Catalysed by orotate phosphoribosyltransferase: pyrE (SH292x_001026).
* dTMP <=> dTDP. ATP + dTMP <=> ADP + dTDP (R02094, EC 2.7.4.9). Catalysed by dTMP kinase: tmk (SH292x_003909).
* L-Tyrosine <=> 3-(4-Hydroxyphenyl)pyruvate. L-Tyrosine + 2-Oxoglutarate <=> 3-(4-Hydroxyphenyl)pyruvate + L-Glutamate (R00734, EC 2.6.1.9). Catalysed by histidinol-phosphate aminotransferase: hisC.
* Xanthosine 5'-phosphate <=> GMP. ATP + Xanthosine 5'-phosphate + Ammonia <=> AMP + Diphosphate + GMP (R01230, EC 6.3.5.2). Catalysed by GMP synthase (glutamine-hydrolysing): guaA (SH292x_001917).
* Xanthosine 5'-phosphate <=> GMP. ATP + Xanthosine 5'-phosphate + L-Glutamine + H2O <=> AMP + Diphosphate + GMP + L-Glutamate (R01231, EC 6.3.5.2). Catalysed by GMP synthase (glutamine-hydrolysing): guaA.
* UDP-alpha-D-galactose <=> UDP-glucose. UDP-glucose <=> UDP-alpha-D-galactose (R00291, EC 5.1.3.2). Catalysed by UDP-glucose 4-epimerase: galE (SH292x_001402).
* Phenylpyruvate <=> L-Phenylalanine. L-Phenylalanine + 2-Oxoglutarate <=> Phenylpyruvate + L-Glutamate (R00694, EC 2.6.1.9). Catalysed by histidinol-phosphate aminotransferase: hisC.
* Starch <=> D-Glucose 1-phosphate. Starch + Orthophosphate <=> Amylose + D-Glucose 1-phosphate (R02111, EC 2.4.1.1). Catalysed by 4-alpha-glucanotransferase: SH292x_000476.
* Ubiquinone + NADH + H+ => Ubiquinol + NAD+. Ubiquinone + NADH + H+ + 4 H+ <=> Ubiquinol + NAD+ + 4 H+ (R11945, EC 7.1.1.2). Catalysed by NADH-quinone oxidoreductase subunit H: nuoH (SH292x_002964).
* 2-Oxoadipate <=> Glutaryl-CoA. 2-Oxoadipate + CoA + NAD+ <=> Glutaryl-CoA + CO2 + NADH + H+ (R01933, EC 1.2.1.-). Catalysed by dihydrolipoyl dehydrogenase: lpdA.
* Acetate <=> Acetyl adenylate. ATP + Acetate <=> Diphosphate + Acetyl adenylate (R00316, EC 6.2.1.1). Catalysed by acetyl-CoA synthetase: acs.
* Acetyl adenylate <=> Acetyl-CoA. Acetyl adenylate + CoA <=> AMP + Acetyl-CoA (R00236, EC 6.2.1.1). Catalysed by acetyl-CoA synthetase: acs.
* Pyruvate <=> Acetyl-CoA. Pyruvate + CoA + NAD+ <=> Acetyl-CoA + CO2 + NADH + H+ (R00209, EC 1.2.1.104). Catalysed by dihydrolipoyl dehydrogenase: lpdA.
* Phosphoenolpyruvate <=> Pyruvate. Nucleoside triphosphate + Pyruvate <=> NDP + Phosphoenolpyruvate (R02320, EC 2.7.1.40). Catalysed by pyruvate kinase: pyk.
* 2-Oxoglutarate <=> Succinyl-CoA. 2-Oxoglutarate + CoA + NAD+ <=> Succinyl-CoA + CO2 + NADH + H+ (R08549, EC 1.2.1.105). Catalysed by dihydrolipoyl dehydrogenase: lpdA.
* Itaconate <=> Itaconyl-CoA. ATP + Itaconate + CoA <=> ADP + Orthophosphate + Itaconyl-CoA (R02404, EC 6.2.1.5). Catalysed by succinyl-CoA synthetase alpha subunit: sucD; succinyl-CoA synthetase beta subunit: sucC.
* GDP <=> GTP. GTP + Pyruvate <=> GDP + Phosphoenolpyruvate (R00430, EC 2.7.1.40). Catalysed by pyruvate kinase: pyk.
* Guanine <=> GMP. GMP + Diphosphate <=> Guanine + 5-Phospho-alpha-D-ribose 1-diphosphate (R01229, EC 2.4.2.8). Catalysed by hypoxanthine phosphoribosyltransferase: hpt (SH292x_002022).
* Xanthine <=> Xanthosine 5'-phosphate. Xanthosine 5'-phosphate + Diphosphate <=> Xanthine + 5-Phospho-alpha-D-ribose 1-diphosphate (R02142, EC 2.4.2.8). Catalysed by hypoxanthine phosphoribosyltransferase: hpt.
* dATP <=> dADP. dATP + Pyruvate <=> dADP + Phosphoenolpyruvate (R01138, EC 2.7.1.40). Catalysed by pyruvate kinase: pyk.
* IMP <=> Hypoxanthine. IMP + Diphosphate <=> Hypoxanthine + 5-Phospho-alpha-D-ribose 1-diphosphate (R01132, EC 2.4.2.8). Catalysed by hypoxanthine phosphoribosyltransferase: hpt.
* dUDP <=> dUMP. ATP + dUMP <=> ADP + dUDP (R02098, EC 2.7.4.9). Catalysed by dTMP kinase: tmk.
* dGDP <=> dGTP. dGTP + Pyruvate <=> dGDP + Phosphoenolpyruvate (R01858, EC 2.7.1.40). Catalysed by pyruvate kinase: pyk.
* Maltose <=> D-Glucose. Amylose + n D-Glucose <=> n Maltose (R05196, EC 2.4.1.25). Catalysed by 4-alpha-glucanotransferase: SH292x_000476.
* Propanoate <=> Propanoyl-CoA. ATP + Propanoate + CoA <=> AMP + Diphosphate + Propanoyl-CoA (R00925, EC 6.2.1.1). Catalysed by acetyl-CoA synthetase: acs.
* Glutaminyl-tRNA <=> L-Glutamyl-tRNA(Gln). Glutaminyl-tRNA + L-Glutamate + Orthophosphate + ADP <=> L-Glutamyl-tRNA(Gln) + L-Glutamine + ATP + H2O (R03905, EC 6.3.5.7). Catalysed by aspartyl-tRNA(Asn)/glutamyl-tRNA(Gln) amidotransferase subunit B: gatB (SH292x_002489).

Other genes on the map:
* atpA (SH292x_002450): F-type H+/Na+-transporting ATPase subunit alpha [K02111; EC 7.1.2.2, 7.2.2.1]
* atpC (SH292x_002453): F-type H+-transporting ATPase subunit epsilon [K02114]

This pathway is Metabolic pathways - Aeoliella fuhlenseeensis SH292.
KEGG pathway aek01100
Class: Pathway map

Modules complete in this genome:
* De novo purine biosynthesis, PRPP + glutamine => IMP (M00048)
* F-type ATPase, prokaryotes and chloroplasts (M00157)
* PreQ1 biosynthesis, GTP => 7-Aminomethyl-7-deazaguanine (M00988)
